One subsystem of EMBL GEMs Arthrobacter castelli DSM 16402, a genome-scale metabolic model of Arthrobacter castelli DSM 16402: 7 reactions and 8 genes.
The model file names no subsystems; reactions are grouped by the subsystem or pathway that their identifiers have in BiGG, VMH, KEGG or MetaCyc, so a group may be only a fragment of its pathway.

1. 4 hydroxyphenylacetate 3 monooxygenase FADH2, EC 1.14.14.9
   FADH2 + O2 + 4-Hydroxyphenylacetate => FAD + H2O + 3-4-Dihydroxyphenylacetate  (cytosol)
   Genes: WP_026818308.1

2. 3 4 dihydroxyphenylacetate 2 3 dioxygenase, EC 1.13.11.15
   O2 + 3-4-Dihydroxyphenylacetate => H+ + 2-Hydroxy-5-carboxymethylmuconate-Semialdehyde  (cytosol)

3. 4 carboxy 2 hydroxymuconate 6 semialdehyde dehydrogenase, EC 1.2.1.60
   H2O + NAD+ + 2-Hydroxy-5-carboxymethylmuconate-Semialdehyde => 2 H+ + NADH + 5-Carboxymethyl-2-hydroxymuconate  (cytosol)
   Genes: WP_026818076.1 or WP_026820752.1

4. 4 hydroxyphenylacetate 3 monooxygenase nadh, EC 1.14.14.9
   H+ + NADH + O2 + 4-Hydroxyphenylacetate => H2O + NAD+ + 3-4-Dihydroxyphenylacetate  (cytosol)
   Genes: WP_026818308.1

5. 5 carboxy 2 oxohept 3 enedioate decarboxylation
   H+ + 5-Carboxy-2-oxohept-3-enedioate => CO2 + 2-Hydroxyhepta-2-4-dienedioate  (cytosol)
   Genes: WP_026818079.1 or WP_026818126.1 or WP_081416449.1

6. 2hh24dd hydratase
   H2O + 2-Hydroxyhepta-2-4-dienedioate => 4-Hydroxy-2-ketopimelate  (cytosol)
   Genes: WP_051298681.1

7. 4h2kpi Lyase, EC 4.1.2.52
   4-Hydroxy-2-ketopimelate => Pyruvate + Succinic semialdehyde  (cytosol)
   Genes: WP_026818974.1

Subsystem: 4 hydroxyphenylacetate catabolism